One subsystem of AGORA2 Staphylococcus aureus subsp aureus 3989, a genome-scale metabolic model of Staphylococcus aureus subsp aureus 3989, version 2.01: 9 reactions and 14 genes.

reaction | equation | compartment | EC | gene rule | PMID
Acetyl Coenzyme A C-Acetyltransferase | 2 Acetyl-CoA <=> Acetoacetyl-CoA + CoA | cytosol | 2.3.1.9 | (B706_RS0105150 or B706_RS0107695 or B706_RS0105800) or (B706_RS0107695 or B706_RS0105800) | -
anthranilate synthase | chorismate + L-glutamine => anthranilate + L-glutamate + H+ + Pyruvate | cytosol | 4.1.3.27 | 1221453.3.2444_1.peg or 1221453.3.2445_2.peg | -
anthranilate phosphoribosyltransferase | anthranilate + 5-Phospho-alpha-D-ribose 1-diphosphate => Diphosphate + N-(5-Phospho-D-ribosyl)anthranilate | cytosol | 2.4.2.18 | 1221453.3.2446_5.peg | -
phosphoribosylanthranilate isomerase | N-(5-Phospho-D-ribosyl)anthranilate <=> 1-(2-Carboxyphenylamino)-1-deoxy-D-ribulose 5-phosphate | cytosol | 5.3.1.24 | 1221453.3.2448_6.peg | -
indole-3-glycerol-phosphate synthase | 1-(2-Carboxyphenylamino)-1-deoxy-D-ribulose 5-phosphate + H+ => C-(3-Indolyl)-glycerol 3-phosphate + CO2 + H2O | cytosol | 4.1.1.48 | 1221453.3.2447_9.peg | -
tryptophan synthase (indoleglycerol phosphate) | C-(3-Indolyl)-glycerol 3-phosphate + L-serine => Glyceraldehyde 3-phosphate + H2O + L-tryptophan | cytosol | 4.2.1.20 | 1221453.3.2449_11.peg or 1221453.3.2450_10.peg | -
(1S,2R)-1-C-(indol-3-yl)glycerol 3-phosphate | C-(3-Indolyl)-glycerol 3-phosphate <=> Glyceraldehyde 3-phosphate + Indole | cytosol | 4.2.1.20 | B706_RS0113415 and B706_RS0113410 | -
tryptophan synthase (indole) | Indole + L-serine => H2O + L-tryptophan | cytosol | 4.2.1.122, 4.2.1.20 | B706_RS0113410 and B706_RS0113415 | -
anthranilate synthase 2 | chorismate + Ammonium => anthranilate + H2O + H+ + Pyruvate | cytosol | 4.1.3.27 | B706_RS0113390 and B706_RS0113385 | -

Subsystem: Tryptophan metabolism